Carnitine shuttle (cytosolic) in Homo sapiens (part 2 of 2)
Subsystem of ecModel_batch (SysBioChalmers/EnzymeConstrained_humanModels), a genome-scale metabolic model of Homo sapiens. It holds 330 reactions and 2 genes.

174. (reversible) (No1) (HMR_2660_REVNo1)
   0.0057438 prot_P50416 [extracellular] + pmet_HMR_2660_REV [cytosol] → CoA [cytosol] + octadecenoylcarnitine(7) [cytosol]
   Genes: CPT1A

175. (arm) (arm_HMR_2660)
   CoA + octadecenoylcarnitine(7) → pmet_HMR_2660  (cytosol)
   Genes: CPT1A or CPT1B

176. (No1) (HMR_2660No1)
   0.0057438 prot_P50416 [extracellular] + pmet_HMR_2660 [cytosol] → cis-vaccenoyl-CoA [cytosol] + L-carnitine [cytosol]
   Genes: CPT1A

177. (reversible) (arm) (arm_HMR_2663_REV)
   L-carnitine + oleoyl-CoA → pmet_HMR_2663_REV  (cytosol)
   Genes: CPT1A or CPT1B

178. (reversible) (No1) (HMR_2663_REVNo1)
   0.0057438 prot_P50416 [extracellular] + pmet_HMR_2663_REV [cytosol] → CoA [cytosol] + L-oleoylcarnitine [cytosol]
   Genes: CPT1A

179. (arm) (arm_HMR_2663)
   CoA + L-oleoylcarnitine → pmet_HMR_2663  (cytosol)
   Genes: CPT1A or CPT1B

180. (No1) (HMR_2663No1)
   0.0057438 prot_P50416 [extracellular] + pmet_HMR_2663 [cytosol] → L-carnitine [cytosol] + oleoyl-CoA [cytosol]
   Genes: CPT1A

181. (reversible) (arm) (arm_HMR_2675_REV)
   L-carnitine + nonadecanoyl-CoA → pmet_HMR_2675_REV  (cytosol)
   Genes: CPT1A or CPT1B

182. (reversible) (No1) (HMR_2675_REVNo1)
   0.0057438 prot_P50416 [extracellular] + pmet_HMR_2675_REV [cytosol] → CoA [cytosol] + nonadecanoylcarnitine [cytosol]
   Genes: CPT1A

183. (arm) (arm_HMR_2675)
   CoA + nonadecanoylcarnitine → pmet_HMR_2675  (cytosol)
   Genes: CPT1A or CPT1B

184. (No1) (HMR_2675No1)
   0.0057438 prot_P50416 [extracellular] + pmet_HMR_2675 [cytosol] → L-carnitine [cytosol] + nonadecanoyl-CoA [cytosol]
   Genes: CPT1A

185. (reversible) (arm) (arm_HMR_2678_REV)
   eicosanoyl-CoA + L-carnitine → pmet_HMR_2678_REV  (cytosol)
   Genes: CPT1A or CPT1B

186. (reversible) (No1) (HMR_2678_REVNo1)
   0.0057438 prot_P50416 [extracellular] + pmet_HMR_2678_REV [cytosol] → CoA [cytosol] + eicosanoylcarnitine [cytosol]
   Genes: CPT1A

187. (arm) (arm_HMR_2678)
   CoA + eicosanoylcarnitine → pmet_HMR_2678  (cytosol)
   Genes: CPT1A or CPT1B

188. (No1) (HMR_2678No1)
   0.0057438 prot_P50416 [extracellular] + pmet_HMR_2678 [cytosol] → eicosanoyl-CoA [cytosol] + L-carnitine [cytosol]
   Genes: CPT1A

189. (reversible) (arm) (arm_HMR_2699_REV)
   heneicosanoyl-CoA + L-carnitine → pmet_HMR_2699_REV  (cytosol)
   Genes: CPT1A or CPT1B

190. (reversible) (No1) (HMR_2699_REVNo1)
   0.0057438 prot_P50416 [extracellular] + pmet_HMR_2699_REV [cytosol] → CoA [cytosol] + heneicosanoylcarnitine [cytosol]
   Genes: CPT1A

191. (arm) (arm_HMR_2699)
   CoA + heneicosanoylcarnitine → pmet_HMR_2699  (cytosol)
   Genes: CPT1A or CPT1B

192. (No1) (HMR_2699No1)
   0.0057438 prot_P50416 [extracellular] + pmet_HMR_2699 [cytosol] → heneicosanoyl-CoA [cytosol] + L-carnitine [cytosol]
   Genes: CPT1A

193. (reversible) (arm) (arm_HMR_2702_REV)
   docosanoyl-CoA + L-carnitine → pmet_HMR_2702_REV  (cytosol)
   Genes: CPT1A or CPT1B

194. (reversible) (No1) (HMR_2702_REVNo1)
   0.0057438 prot_P50416 [extracellular] + pmet_HMR_2702_REV [cytosol] → CoA [cytosol] + docosanoylcarnitine [cytosol]
   Genes: CPT1A

195. (arm) (arm_HMR_2702)
   CoA + docosanoylcarnitine → pmet_HMR_2702  (cytosol)
   Genes: CPT1A or CPT1B

196. (No1) (HMR_2702No1)
   0.0057438 prot_P50416 [extracellular] + pmet_HMR_2702 [cytosol] → docosanoyl-CoA [cytosol] + L-carnitine [cytosol]
   Genes: CPT1A

197. (reversible) (arm) (arm_HMR_2711_REV)
   L-carnitine + linolenoyl-CoA → pmet_HMR_2711_REV  (cytosol)
   Genes: CPT1A or CPT1B

198. (reversible) (No1) (HMR_2711_REVNo1)
   0.0057438 prot_P50416 [extracellular] + pmet_HMR_2711_REV [cytosol] → CoA [cytosol] + octadecatrienoylcarnitine [cytosol]
   Genes: CPT1A

199. (arm) (arm_HMR_2711)
   CoA + octadecatrienoylcarnitine → pmet_HMR_2711  (cytosol)
   Genes: CPT1A or CPT1B

200. (No1) (HMR_2711No1)
   0.0057438 prot_P50416 [extracellular] + pmet_HMR_2711 [cytosol] → L-carnitine [cytosol] + linolenoyl-CoA [cytosol]
   Genes: CPT1A

201. (reversible) (arm) (arm_HMR_2742_REV)
   L-carnitine + linoleoyl-CoA → pmet_HMR_2742_REV  (cytosol)
   Genes: CPT1A or CPT1B

202. (reversible) (No1) (HMR_2742_REVNo1)
   0.0057438 prot_P50416 [extracellular] + pmet_HMR_2742_REV [cytosol] → CoA [cytosol] + linoleic-carnitine [cytosol]
   Genes: CPT1A

203. (arm) (arm_HMR_2742)
   CoA + linoleic-carnitine → pmet_HMR_2742  (cytosol)
   Genes: CPT1A or CPT1B

204. (No1) (HMR_2742No1)
   0.0057438 prot_P50416 [extracellular] + pmet_HMR_2742 [cytosol] → L-carnitine [cytosol] + linoleoyl-CoA [cytosol]
   Genes: CPT1A

205. (reversible) (arm) (arm_HMR_2746_REV)
   gamma-linolenoyl-CoA + L-carnitine → pmet_HMR_2746_REV  (cytosol)
   Genes: CPT1A or CPT1B

206. (reversible) (No1) (HMR_2746_REVNo1)
   0.0057438 prot_P50416 [extracellular] + pmet_HMR_2746_REV [cytosol] → CoA [cytosol] + gamma-linolenoylcarnitine [cytosol]
   Genes: CPT1A

207. (arm) (arm_HMR_2746)
   CoA + gamma-linolenoylcarnitine → pmet_HMR_2746  (cytosol)
   Genes: CPT1A or CPT1B

208. (No1) (HMR_2746No1)
   0.0057438 prot_P50416 [extracellular] + pmet_HMR_2746 [cytosol] → gamma-linolenoyl-CoA [cytosol] + L-carnitine [cytosol]
   Genes: CPT1A

209. (reversible) (arm) (arm_HMR_2752_REV)
   dihomo-gamma-linolenoyl-CoA + L-carnitine → pmet_HMR_2752_REV  (cytosol)
   Genes: CPT1A or CPT1B

210. (reversible) (No1) (HMR_2752_REVNo1)
   0.0057438 prot_P50416 [extracellular] + pmet_HMR_2752_REV [cytosol] → CoA [cytosol] + eicosatrienoylcarnitine [cytosol]
   Genes: CPT1A

211. (arm) (arm_HMR_2752)
   CoA + eicosatrienoylcarnitine → pmet_HMR_2752  (cytosol)
   Genes: CPT1A or CPT1B

212. (No1) (HMR_2752No1)
   0.0057438 prot_P50416 [extracellular] + pmet_HMR_2752 [cytosol] → dihomo-gamma-linolenoyl-CoA [cytosol] + L-carnitine [cytosol]
   Genes: CPT1A

213. (reversible) (arm) (arm_HMR_2755_REV)
   arachidonyl-CoA + L-carnitine → pmet_HMR_2755_REV  (cytosol)
   Genes: CPT1A or CPT1B

214. (reversible) (No1) (HMR_2755_REVNo1)
   0.0057438 prot_P50416 [extracellular] + pmet_HMR_2755_REV [cytosol] → arachidonyl-carnitine [cytosol] + CoA [cytosol]
   Genes: CPT1A

215. (arm) (arm_HMR_2755)
   arachidonyl-carnitine + CoA → pmet_HMR_2755  (cytosol)
   Genes: CPT1A or CPT1B

216. (No1) (HMR_2755No1)
   0.0057438 prot_P50416 [extracellular] + pmet_HMR_2755 [cytosol] → arachidonyl-CoA [cytosol] + L-carnitine [cytosol]
   Genes: CPT1A

217. (reversible) (arm) (arm_HMR_3032_REV)
   L-carnitine + octanoyl-CoA → pmet_HMR_3032_REV  (cytosol)
   Genes: CPT1A or CPT1B

218. (reversible) (No1) (HMR_3032_REVNo1)
   0.0057438 prot_P50416 [extracellular] + pmet_HMR_3032_REV [cytosol] → CoA [cytosol] + L-octanoylcarnitine [cytosol]
   Genes: CPT1A

219. (arm) (arm_HMR_3032)
   CoA + L-octanoylcarnitine → pmet_HMR_3032  (cytosol)
   Genes: CPT1A or CPT1B

220. (No1) (HMR_3032No1)
   0.0057438 prot_P50416 [extracellular] + pmet_HMR_3032 [cytosol] → L-carnitine [cytosol] + octanoyl-CoA [cytosol]
   Genes: CPT1A

221. (No2) (HMR_3032No2)
   0.0057438 prot_Q92523 [extracellular] + pmet_HMR_3032 [cytosol] → L-carnitine [cytosol] + octanoyl-CoA [cytosol]
   Genes: CPT1B

222. (reversible) (No2) (HMR_3032_REVNo2)
   0.0057438 prot_Q92523 [extracellular] + pmet_HMR_3032_REV [cytosol] → CoA [cytosol] + L-octanoylcarnitine [cytosol]
   Genes: CPT1B

223. (No2) (HMR_2755No2)
   0.0057438 prot_Q92523 [extracellular] + pmet_HMR_2755 [cytosol] → arachidonyl-CoA [cytosol] + L-carnitine [cytosol]
   Genes: CPT1B

224. (reversible) (No2) (HMR_2755_REVNo2)
   0.0057438 prot_Q92523 [extracellular] + pmet_HMR_2755_REV [cytosol] → arachidonyl-carnitine [cytosol] + CoA [cytosol]
   Genes: CPT1B

225. (No2) (HMR_2752No2)
   0.0057438 prot_Q92523 [extracellular] + pmet_HMR_2752 [cytosol] → dihomo-gamma-linolenoyl-CoA [cytosol] + L-carnitine [cytosol]
   Genes: CPT1B

226. (reversible) (No2) (HMR_2752_REVNo2)
   0.0057438 prot_Q92523 [extracellular] + pmet_HMR_2752_REV [cytosol] → CoA [cytosol] + eicosatrienoylcarnitine [cytosol]
   Genes: CPT1B

227. (No2) (HMR_2746No2)
   0.0057438 prot_Q92523 [extracellular] + pmet_HMR_2746 [cytosol] → gamma-linolenoyl-CoA [cytosol] + L-carnitine [cytosol]
   Genes: CPT1B

228. (reversible) (No2) (HMR_2746_REVNo2)
   0.0057438 prot_Q92523 [extracellular] + pmet_HMR_2746_REV [cytosol] → CoA [cytosol] + gamma-linolenoylcarnitine [cytosol]
   Genes: CPT1B

229. (No2) (HMR_2742No2)
   0.0057438 prot_Q92523 [extracellular] + pmet_HMR_2742 [cytosol] → L-carnitine [cytosol] + linoleoyl-CoA [cytosol]
   Genes: CPT1B

230. (reversible) (No2) (HMR_2742_REVNo2)
   0.0057438 prot_Q92523 [extracellular] + pmet_HMR_2742_REV [cytosol] → CoA [cytosol] + linoleic-carnitine [cytosol]
   Genes: CPT1B

231. (No2) (HMR_2711No2)
   0.0057438 prot_Q92523 [extracellular] + pmet_HMR_2711 [cytosol] → L-carnitine [cytosol] + linolenoyl-CoA [cytosol]
   Genes: CPT1B

232. (reversible) (No2) (HMR_2711_REVNo2)
   0.0057438 prot_Q92523 [extracellular] + pmet_HMR_2711_REV [cytosol] → CoA [cytosol] + octadecatrienoylcarnitine [cytosol]
   Genes: CPT1B

233. (No2) (HMR_2702No2)
   0.0057438 prot_Q92523 [extracellular] + pmet_HMR_2702 [cytosol] → docosanoyl-CoA [cytosol] + L-carnitine [cytosol]
   Genes: CPT1B

234. (reversible) (No2) (HMR_2702_REVNo2)
   0.0057438 prot_Q92523 [extracellular] + pmet_HMR_2702_REV [cytosol] → CoA [cytosol] + docosanoylcarnitine [cytosol]
   Genes: CPT1B

235. (No2) (HMR_2699No2)
   0.0057438 prot_Q92523 [extracellular] + pmet_HMR_2699 [cytosol] → heneicosanoyl-CoA [cytosol] + L-carnitine [cytosol]
   Genes: CPT1B

236. (reversible) (No2) (HMR_2699_REVNo2)
   0.0057438 prot_Q92523 [extracellular] + pmet_HMR_2699_REV [cytosol] → CoA [cytosol] + heneicosanoylcarnitine [cytosol]
   Genes: CPT1B

237. (No2) (HMR_2678No2)
   0.0057438 prot_Q92523 [extracellular] + pmet_HMR_2678 [cytosol] → eicosanoyl-CoA [cytosol] + L-carnitine [cytosol]
   Genes: CPT1B

238. (reversible) (No2) (HMR_2678_REVNo2)
   0.0057438 prot_Q92523 [extracellular] + pmet_HMR_2678_REV [cytosol] → CoA [cytosol] + eicosanoylcarnitine [cytosol]
   Genes: CPT1B

239. (No2) (HMR_2675No2)
   0.0057438 prot_Q92523 [extracellular] + pmet_HMR_2675 [cytosol] → L-carnitine [cytosol] + nonadecanoyl-CoA [cytosol]
   Genes: CPT1B

240. (reversible) (No2) (HMR_2675_REVNo2)
   0.0057438 prot_Q92523 [extracellular] + pmet_HMR_2675_REV [cytosol] → CoA [cytosol] + nonadecanoylcarnitine [cytosol]
   Genes: CPT1B

241. (No2) (HMR_2663No2)
   0.0057438 prot_Q92523 [extracellular] + pmet_HMR_2663 [cytosol] → L-carnitine [cytosol] + oleoyl-CoA [cytosol]
   Genes: CPT1B

242. (reversible) (No2) (HMR_2663_REVNo2)
   0.0057438 prot_Q92523 [extracellular] + pmet_HMR_2663_REV [cytosol] → CoA [cytosol] + L-oleoylcarnitine [cytosol]
   Genes: CPT1B

243. (No2) (HMR_2660No2)
   0.0057438 prot_Q92523 [extracellular] + pmet_HMR_2660 [cytosol] → cis-vaccenoyl-CoA [cytosol] + L-carnitine [cytosol]
   Genes: CPT1B

244. (reversible) (No2) (HMR_2660_REVNo2)
   0.0057438 prot_Q92523 [extracellular] + pmet_HMR_2660_REV [cytosol] → CoA [cytosol] + octadecenoylcarnitine(7) [cytosol]
   Genes: CPT1B

245. (No2) (HMR_2654No2)
   0.0057438 prot_Q92523 [extracellular] + pmet_HMR_2654 [cytosol] → L-carnitine [cytosol] + stearoyl-CoA [cytosol]
   Genes: CPT1B

246. (reversible) (No2) (HMR_2654_REVNo2)
   0.0057438 prot_Q92523 [extracellular] + pmet_HMR_2654_REV [cytosol] → CoA [cytosol] + stearoylcarnitine [cytosol]
   Genes: CPT1B

247. (No2) (HMR_2642No2)
   0.0057438 prot_Q92523 [extracellular] + pmet_HMR_2642 [cytosol] → heptadecanoyl-CoA [cytosol] + L-carnitine [cytosol]
   Genes: CPT1B

248. (reversible) (No2) (HMR_2642_REVNo2)
   0.0057438 prot_Q92523 [extracellular] + pmet_HMR_2642_REV [cytosol] → CoA [cytosol] + heptadecanoylcarnitine [cytosol]
   Genes: CPT1B

249. (No2) (HMR_2636No2)
   0.0057438 prot_Q92523 [extracellular] + pmet_HMR_2636 [cytosol] → L-carnitine [cytosol] + palmitoleoyl-CoA [cytosol]
   Genes: CPT1B

250. (reversible) (No2) (HMR_2636_REVNo2)
   0.0057438 prot_Q92523 [extracellular] + pmet_HMR_2636_REV [cytosol] → CoA [cytosol] + palmitoleoyl-carnitine [cytosol]
   Genes: CPT1B

251. (No2) (HMR_2626No2)
   0.0057438 prot_Q92523 [extracellular] + pmet_HMR_2626 [cytosol] → L-carnitine [cytosol] + palmitoyl-CoA [cytosol]
   Genes: CPT1B

252. (reversible) (No2) (HMR_2626_REVNo2)
   0.0057438 prot_Q92523 [extracellular] + pmet_HMR_2626_REV [cytosol] → CoA [cytosol] + L-palmitoylcarnitine [cytosol]
   Genes: CPT1B

253. (No2) (HMR_2623No2)
   0.0057438 prot_Q92523 [extracellular] + pmet_HMR_2623 [cytosol] → L-carnitine [cytosol] + pentadecanoyl-CoA [cytosol]
   Genes: CPT1B

254. (reversible) (No2) (HMR_2623_REVNo2)
   0.0057438 prot_Q92523 [extracellular] + pmet_HMR_2623_REV [cytosol] → CoA [cytosol] + pentadecanoylcarnitine [cytosol]
   Genes: CPT1B

255. (No2) (HMR_2608No2)
   0.0057438 prot_Q92523 [extracellular] + pmet_HMR_2608 [cytosol] → L-carnitine [cytosol] + myristoyl-CoA [cytosol]
   Genes: CPT1B

256. (reversible) (No2) (HMR_2608_REVNo2)
   0.0057438 prot_Q92523 [extracellular] + pmet_HMR_2608_REV [cytosol] → CoA [cytosol] + tetradecanoylcarnitine [cytosol]
   Genes: CPT1B

257. (No2) (HMR_2605No2)
   0.0057438 prot_Q92523 [extracellular] + pmet_HMR_2605 [cytosol] → L-carnitine [cytosol] + tridecanoyl-CoA [cytosol]
   Genes: CPT1B

258. (reversible) (No2) (HMR_2605_REVNo2)
   0.0057438 prot_Q92523 [extracellular] + pmet_HMR_2605_REV [cytosol] → CoA [cytosol] + tridecanoylcarnitine [cytosol]
   Genes: CPT1B

259. (No2) (HMR_2602No2)
   0.0057438 prot_Q92523 [extracellular] + pmet_HMR_2602 [cytosol] → lauroyl-CoA [cytosol] + L-carnitine [cytosol]
   Genes: CPT1B

260. (reversible) (No2) (HMR_2602_REVNo2)
   0.0057438 prot_Q92523 [extracellular] + pmet_HMR_2602_REV [cytosol] → CoA [cytosol] + dodecanoylcarnitine [cytosol]
   Genes: CPT1B

261. (No2) (HMR_2599No2)
   0.0057438 prot_Q92523 [extracellular] + pmet_HMR_2599 [cytosol] → L-carnitine [cytosol] + malonyl-CoA [cytosol]
   Genes: CPT1B

262. (reversible) (No2) (HMR_2599_REVNo2)
   0.0057438 prot_Q92523 [extracellular] + pmet_HMR_2599_REV [cytosol] → CoA [cytosol] + malonyl-carnitin [cytosol]
   Genes: CPT1B

263. (No2) (HMR_2594No2)
   0.0057438 prot_Q92523 [extracellular] + pmet_HMR_2594 [cytosol] → L-carnitine [cytosol] + propanoyl-CoA [cytosol]
   Genes: CPT1B

264. (reversible) (No2) (HMR_2594_REVNo2)
   0.0057438 prot_Q92523 [extracellular] + pmet_HMR_2594_REV [cytosol] → CoA [cytosol] + O-propanoylcarnitine [cytosol]
   Genes: CPT1B

265. (No2) (HMR_2591No2)
   0.0057438 prot_Q92523 [extracellular] + pmet_HMR_2591 [cytosol] → acetyl-CoA [cytosol] + L-carnitine [cytosol]
   Genes: CPT1B

266. (reversible) (No2) (HMR_2591_REVNo2)
   0.0057438 prot_Q92523 [extracellular] + pmet_HMR_2591_REV [cytosol] → CoA [cytosol] + O-acetylcarnitine [cytosol]
   Genes: CPT1B

267. (reversible) (No2) (HMR_2877_REVNo2)
   0.0057438 prot_Q92523 [extracellular] + pmet_HMR_2877_REV [cytosol] → 12,15,18,21-tetracosatetraenoyl-CoA [cytosol] + L-carnitine [cytosol]
   Genes: CPT1B

268. (No2) (HMR_2877No2)
   0.0057438 prot_Q92523 [extracellular] + pmet_HMR_2877 [cytosol] → 12,15,18,21-tetracosatetraenoylcarnitine [cytosol] + CoA [cytosol]
   Genes: CPT1B

269. (reversible) (No2) (HMR_2774_REVNo2)
   0.0057438 prot_Q92523 [extracellular] + pmet_HMR_2774_REV [cytosol] → 10,13,16-docosatrienoyl-CoA [cytosol] + L-carnitine [cytosol]
   Genes: CPT1B

270. (No2) (HMR_2774No2)
   0.0057438 prot_Q92523 [extracellular] + pmet_HMR_2774 [cytosol] → 10,13,16-docosatrienoylcarnitine [cytosol] + CoA [cytosol]
   Genes: CPT1B

271. (reversible) (No2) (HMR_2771_REVNo2)
   0.0057438 prot_Q92523 [extracellular] + pmet_HMR_2771_REV [cytosol] → (13Z,16Z)-docosadienoyl-CoA [cytosol] + L-carnitine [cytosol]
   Genes: CPT1B

272. (No2) (HMR_2771No2)
   0.0057438 prot_Q92523 [extracellular] + pmet_HMR_2771 [cytosol] → (13Z,16Z)-docosadienoylcarnitine [cytosol] + CoA [cytosol] + H+ [cytosol]
   Genes: CPT1B

273. (reversible) (No2) (HMR_2768_REVNo2)
   0.0057438 prot_Q92523 [extracellular] + pmet_HMR_2768_REV [cytosol] → (11Z,14Z)-eicosadienoyl-CoA [cytosol] + L-carnitine [cytosol]
   Genes: CPT1B

274. (No2) (HMR_2768No2)
   0.0057438 prot_Q92523 [extracellular] + pmet_HMR_2768 [cytosol] → CoA [cytosol] + eicosadienoylcarnitine [cytosol]
   Genes: CPT1B

275. (reversible) (No2) (HMR_2762_REVNo2)
   0.0057438 prot_Q92523 [extracellular] + pmet_HMR_2762_REV [cytosol] → (4Z,7Z,10Z,13Z,16Z)-docosapentaenoyl-CoA [cytosol] + L-carnitine [cytosol]
   Genes: CPT1B

276. (No2) (HMR_2762No2)
   0.0057438 prot_Q92523 [extracellular] + pmet_HMR_2762 [cytosol] → (4Z,7Z,10Z,13Z,16Z)-docosapentaenoylcarnitine [cytosol] + CoA [cytosol]
   Genes: CPT1B

277. (reversible) (No2) (HMR_2759_REVNo2)
   0.0057438 prot_Q92523 [extracellular] + pmet_HMR_2759_REV [cytosol] → (7Z,10Z,13Z,16Z)-docosatetraenoyl-CoA [cytosol] + L-carnitine [cytosol]
   Genes: CPT1B

278. (No2) (HMR_2759No2)
   0.0057438 prot_Q92523 [extracellular] + pmet_HMR_2759 [cytosol] → CoA [cytosol] + ocosatetraenoylcarnitine [cytosol]
   Genes: CPT1B

279. (reversible) (No2) (HMR_2739_REVNo2)
   0.0057438 prot_Q92523 [extracellular] + pmet_HMR_2739_REV [cytosol] → 10,13,16,19-docosatetraenoyl-CoA [cytosol] + L-carnitine [cytosol]
   Genes: CPT1B

280. (No2) (HMR_2739No2)
   0.0057438 prot_Q92523 [extracellular] + pmet_HMR_2739 [cytosol] → 10,13,16,19-docosatetraenoylcarnitine [cytosol] + CoA [cytosol]
   Genes: CPT1B

281. (reversible) (No2) (HMR_2736_REVNo2)
   0.0057438 prot_Q92523 [extracellular] + pmet_HMR_2736_REV [cytosol] → 13,16,19-docosatrienoyl-CoA [cytosol] + L-carnitine [cytosol]
   Genes: CPT1B

282. (No2) (HMR_2736No2)
   0.0057438 prot_Q92523 [extracellular] + pmet_HMR_2736 [cytosol] → 13,16,19-docosatrienoylcarnitine [cytosol] + CoA [cytosol]
   Genes: CPT1B

283. (reversible) (No2) (HMR_2733_REVNo2)
   0.0057438 prot_Q92523 [extracellular] + pmet_HMR_2733_REV [cytosol] → (11Z,14Z,17Z)-eicosatrienoyl-CoA [cytosol] + L-carnitine [cytosol]
   Genes: CPT1B

284. (No2) (HMR_2733No2)
   0.0057438 prot_Q92523 [extracellular] + pmet_HMR_2733 [cytosol] → (11Z,14Z,17Z)-eicosatrienoylcarnitine [cytosol] + CoA [cytosol]
   Genes: CPT1B

285. (reversible) (No2) (HMR_2730_REVNo2)
   0.0057438 prot_Q92523 [extracellular] + pmet_HMR_2730_REV [cytosol] → (4Z,7Z,10Z,13Z,16Z,19Z)-docosahexaenoyl-CoA [cytosol] + L-carnitine [cytosol]
   Genes: CPT1B

286. (No2) (HMR_2730No2)
   0.0057438 prot_Q92523 [extracellular] + pmet_HMR_2730 [cytosol] → CoA [cytosol] + docosahexaenoylcarnitine [cytosol]
   Genes: CPT1B

287. (reversible) (No2) (HMR_2726_REVNo2)
   0.0057438 prot_Q92523 [extracellular] + pmet_HMR_2726_REV [cytosol] → (7Z,10Z,13Z,16Z,19Z)-docosapentaenoyl-CoA [cytosol] + L-carnitine [cytosol]
   Genes: CPT1B

288. (No2) (HMR_2726No2)
   0.0057438 prot_Q92523 [extracellular] + pmet_HMR_2726 [cytosol] → (7Z,10Z,13Z,16Z,19Z)-docosapentaenoylcarnitine [cytosol] + CoA [cytosol]
   Genes: CPT1B

289. (reversible) (No2) (HMR_2720_REVNo2)
   0.0057438 prot_Q92523 [extracellular] + pmet_HMR_2720_REV [cytosol] → (5Z,8Z,11Z,14Z,17Z)-eicosapentaenoyl-CoA [cytosol] + L-carnitine [cytosol]
   Genes: CPT1B

290. (No2) (HMR_2720No2)
   0.0057438 prot_Q92523 [extracellular] + pmet_HMR_2720 [cytosol] → (5Z,8Z,11Z,14Z,17Z)-eicosapentaenoylcarnitine [cytosol] + CoA [cytosol]
   Genes: CPT1B

291. (reversible) (No2) (HMR_2717_REVNo2)
   0.0057438 prot_Q92523 [extracellular] + pmet_HMR_2717_REV [cytosol] → (8Z,11Z,14Z,17Z)-eicosatetraenoyl-CoA [cytosol] + L-carnitine [cytosol]
   Genes: CPT1B

292. (No2) (HMR_2717No2)
   0.0057438 prot_Q92523 [extracellular] + pmet_HMR_2717 [cytosol] → (8Z,11Z,14Z,17Z)-eicosatetraenoylcarnitine [cytosol] + CoA [cytosol]
   Genes: CPT1B

293. (reversible) (No2) (HMR_2714_REVNo2)
   0.0057438 prot_Q92523 [extracellular] + pmet_HMR_2714_REV [cytosol] → (6Z,9Z,12Z,15Z)-octadecatetraenoyl-CoA [cytosol] + L-carnitine [cytosol]
   Genes: CPT1B

294. (No2) (HMR_2714No2)
   0.0057438 prot_Q92523 [extracellular] + pmet_HMR_2714 [cytosol] → (6Z,9Z,12Z,15Z)-octadecatetraenoylcarnitine [cytosol] + CoA [cytosol]
   Genes: CPT1B

295. (reversible) (No2) (HMR_2708_REVNo2)
   0.0057438 prot_Q92523 [extracellular] + pmet_HMR_2708_REV [cytosol] → (11Z)-docosenoyl-CoA [cytosol] + L-carnitine [cytosol]
   Genes: CPT1B

296. (No2) (HMR_2708No2)
   0.0057438 prot_Q92523 [extracellular] + pmet_HMR_2708 [cytosol] → CoA [cytosol] + docosenoylcarnitine(11) [cytosol]
   Genes: CPT1B

297. (reversible) (No2) (HMR_2705_REVNo2)
   0.0057438 prot_Q92523 [extracellular] + pmet_HMR_2705_REV [cytosol] → (13Z)-docosenoyl-CoA [cytosol] + L-carnitine [cytosol]
   Genes: CPT1B

298. (No2) (HMR_2705No2)
   0.0057438 prot_Q92523 [extracellular] + pmet_HMR_2705 [cytosol] → CoA [cytosol] + docosenoylcarnitine [cytosol]
   Genes: CPT1B

299. (reversible) (No2) (HMR_2693_REVNo2)
   0.0057438 prot_Q92523 [extracellular] + pmet_HMR_2693_REV [cytosol] → (5Z,8Z,11Z)-eicosatrienoyl-CoA [cytosol] + L-carnitine [cytosol]
   Genes: CPT1B

300. (No2) (HMR_2693No2)
   0.0057438 prot_Q92523 [extracellular] + pmet_HMR_2693 [cytosol] → (5Z,8Z,11Z)-eicosatrienoylcarnitine [cytosol] + CoA [cytosol]
   Genes: CPT1B

301. (reversible) (No2) (HMR_2690_REVNo2)
   0.0057438 prot_Q92523 [extracellular] + pmet_HMR_2690_REV [cytosol] → (8Z,11Z)-eicosadienoyl-CoA [cytosol] + L-carnitine [cytosol]
   Genes: CPT1B

302. (No2) (HMR_2690No2)
   0.0057438 prot_Q92523 [extracellular] + pmet_HMR_2690 [cytosol] → (8Z,11Z)-eicosadienoylcarnitine [cytosol] + CoA [cytosol]
   Genes: CPT1B

303. (reversible) (No2) (HMR_2687_REVNo2)
   0.0057438 prot_Q92523 [extracellular] + pmet_HMR_2687_REV [cytosol] → 9-eicosenoyl-CoA [cytosol] + L-carnitine [cytosol]
   Genes: CPT1B

304. (No2) (HMR_2687No2)
   0.0057438 prot_Q92523 [extracellular] + pmet_HMR_2687 [cytosol] → CoA [cytosol] + eicosenoylcarnitine(11) [cytosol]
   Genes: CPT1B

305. (reversible) (No2) (HMR_2684_REVNo2)
   0.0057438 prot_Q92523 [extracellular] + pmet_HMR_2684_REV [cytosol] → (11Z)-eicosenoyl-CoA [cytosol] + L-carnitine [cytosol]
   Genes: CPT1B

306. (No2) (HMR_2684No2)
   0.0057438 prot_Q92523 [extracellular] + pmet_HMR_2684 [cytosol] → CoA [cytosol] + eicosenoylcarnitine(9) [cytosol]
   Genes: CPT1B

307. (reversible) (No2) (HMR_2681_REVNo2)
   0.0057438 prot_Q92523 [extracellular] + pmet_HMR_2681_REV [cytosol] → (13Z)-eicosenoyl-CoA [cytosol] + L-carnitine [cytosol]
   Genes: CPT1B

308. (No2) (HMR_2681No2)
   0.0057438 prot_Q92523 [extracellular] + pmet_HMR_2681 [cytosol] → CoA [cytosol] + eicosenoylcarnitine(7) [cytosol]
   Genes: CPT1B

309. (reversible) (No2) (HMR_2672_REVNo2)
   0.0057438 prot_Q92523 [extracellular] + pmet_HMR_2672_REV [cytosol] → (6Z,9Z)-octadecadienoyl-CoA [cytosol] + L-carnitine [cytosol]
   Genes: CPT1B

310. (No2) (HMR_2672No2)
   0.0057438 prot_Q92523 [extracellular] + pmet_HMR_2672 [cytosol] → (6Z,9Z)-octadecadienoylcarnitine [cytosol] + CoA [cytosol]
   Genes: CPT1B

311. (reversible) (No2) (HMR_2669_REVNo2)
   0.0057438 prot_Q92523 [extracellular] + pmet_HMR_2669_REV [cytosol] → (7Z)-octadecenoyl-CoA [cytosol] + L-carnitine [cytosol]
   Genes: CPT1B

312. (No2) (HMR_2669No2)
   0.0057438 prot_Q92523 [extracellular] + pmet_HMR_2669 [cytosol] → CoA [cytosol] + octadecenoylcarnitine(11) [cytosol]
   Genes: CPT1B

313. (reversible) (No2) (HMR_2666_REVNo2)
   0.0057438 prot_Q92523 [extracellular] + pmet_HMR_2666_REV [cytosol] → (9E)-octadecenoyl-CoA [cytosol] + L-carnitine [cytosol]
   Genes: CPT1B

314. (No2) (HMR_2666No2)
   0.0057438 prot_Q92523 [extracellular] + pmet_HMR_2666 [cytosol] → (9E)-octadecenoylcarnitine [cytosol] + CoA [cytosol]
   Genes: CPT1B

315. (reversible) (No2) (HMR_2657_REVNo2)
   0.0057438 prot_Q92523 [extracellular] + pmet_HMR_2657_REV [cytosol] → (13Z)-octadecenoyl-CoA [cytosol] + L-carnitine [cytosol]
   Genes: CPT1B

316. (No2) (HMR_2657No2)
   0.0057438 prot_Q92523 [extracellular] + pmet_HMR_2657 [cytosol] → CoA [cytosol] + octadecenoylcarnitine(5) [cytosol]
   Genes: CPT1B

317. (reversible) (No2) (HMR_2651_REVNo2)
   0.0057438 prot_Q92523 [extracellular] + pmet_HMR_2651_REV [cytosol] → 9-heptadecenoyl-CoA [cytosol] + L-carnitine [cytosol]
   Genes: CPT1B

318. (No2) (HMR_2651No2)
   0.0057438 prot_Q92523 [extracellular] + pmet_HMR_2651 [cytosol] → CoA [cytosol] + heptadecenoylcarnitine(8) [cytosol]
   Genes: CPT1B

319. (reversible) (No2) (HMR_2648_REVNo2)
   0.0057438 prot_Q92523 [extracellular] + pmet_HMR_2648_REV [cytosol] → (10Z)-heptadecenoyl-CoA [cytosol] + L-carnitine [cytosol]
   Genes: CPT1B

320. (No2) (HMR_2648No2)
   0.0057438 prot_Q92523 [extracellular] + pmet_HMR_2648 [cytosol] → CoA [cytosol] + heptadecenoylcarnitine(7) [cytosol]
   Genes: CPT1B

321. (reversible) (No2) (HMR_2633_REVNo2)
   0.0057438 prot_Q92523 [extracellular] + pmet_HMR_2633_REV [cytosol] → 7-hexadecenoyl-CoA [cytosol] + L-carnitine [cytosol]
   Genes: CPT1B

322. (No2) (HMR_2633No2)
   0.0057438 prot_Q92523 [extracellular] + pmet_HMR_2633 [cytosol] → CoA [cytosol] + hexadecenoylcarnitine(9) [cytosol]
   Genes: CPT1B

323. (reversible) (No2) (HMR_2620_REVNo2)
   0.0057438 prot_Q92523 [extracellular] + pmet_HMR_2620_REV [cytosol] → 5-tetradecenoyl-CoA [cytosol] + L-carnitine [cytosol]
   Genes: CPT1B

324. (No2) (HMR_2620No2)
   0.0057438 prot_Q92523 [extracellular] + pmet_HMR_2620 [cytosol] → CoA [cytosol] + tetradecenoylcarnitine(9) [cytosol]
   Genes: CPT1B

325. (reversible) (No2) (HMR_2614_REVNo2)
   0.0057438 prot_Q92523 [extracellular] + pmet_HMR_2614_REV [cytosol] → (7Z)-tetradecenoyl-CoA [cytosol] + L-carnitine [cytosol]
   Genes: CPT1B

326. (No2) (HMR_2614No2)
   0.0057438 prot_Q92523 [extracellular] + pmet_HMR_2614 [cytosol] → CoA [cytosol] + tetradecenoylcarnitine(7) [cytosol]
   Genes: CPT1B

327. (reversible) (No2) (HMR_2611_REVNo2)
   0.0057438 prot_Q92523 [extracellular] + pmet_HMR_2611_REV [cytosol] → (9E)-tetradecenoyl-CoA [cytosol] + L-carnitine [cytosol]
   Genes: CPT1B

328. (No2) (HMR_2611No2)
   0.0057438 prot_Q92523 [extracellular] + pmet_HMR_2611 [cytosol] → CoA [cytosol] + tetradecenoylcarnitine(5) [cytosol]
   Genes: CPT1B

329. (reversible) (No2) (HMR_0159_REVNo2)
   0.0057438 prot_Q92523 [extracellular] + pmet_HMR_0159_REV [cytosol] → butyryl-CoA [cytosol] + L-carnitine [cytosol]
   Genes: CPT1B

330. (No2) (HMR_0159No2)
   pmet_HMR_0159 [cytosol] + 0.0057438 prot_Q92523 [extracellular] → CoA [cytosol] + O-butanoylcarnitine [cytosol]
   Genes: CPT1B